Riboflavin metabolism - Enterobacteriaceae bacterium FGI 57
KEGG pathway ebf00740
Organism: Enterobacteriaceae bacterium FGI 57 (Prokaryotes > Bacteria > Enterobacteria > unclassified Enterobacteriaceae)
The steps and any description are KEGG's general ones. This genome's genes are matched to them by orthology.
Class: Metabolism > Metabolism of cofactors and vitamins

[Riboflavin biosynthesis, plants and bacteria, GTP => riboflavin/FMN/FAD (module M00125, complete in this genome)]
(1) GTP => 2,5-Diamino-6-(5-phospho-D-ribosylamino)pyrimidin-4(3H)-one. GTP + 4 H2O <=> Formate + 2,5-Diamino-6-(5-phospho-D-ribosylamino)pyrimidin-4(3H)-one + 2 Orthophosphate (R00425, EC 3.5.4.25). Catalysed by GTP cyclohydrolase II: D782_2424.
(2) 2,5-Diamino-6-(5-phospho-D-ribosylamino)pyrimidin-4(3H)-one => 5-Amino-6-(5'-phosphoribosylamino)uracil. 2,5-Diamino-6-(5-phospho-D-ribosylamino)pyrimidin-4(3H)-one + H2O <=> 5-Amino-6-(5'-phosphoribosylamino)uracil + Ammonia (R03459, EC 3.5.4.26). Catalysed by diaminohydroxyphosphoribosylaminopyrimidine deaminase / 5-amino-6-(5-phosphoribosylamino)uracil reductase: D782_3441.
(3) 5-Amino-6-(5'-phosphoribosylamino)uracil => 5-Amino-6-(5'-phospho-D-ribitylamino)uracil. 5-Amino-6-(5'-phospho-D-ribitylamino)uracil + NADP+ <=> 5-Amino-6-(5'-phosphoribosylamino)uracil + NADPH + H+ (R03458, EC 1.1.1.193). Catalysed by diaminohydroxyphosphoribosylaminopyrimidine deaminase / 5-amino-6-(5-phosphoribosylamino)uracil reductase: D782_3441.
(4) 5-Amino-6-(5'-phospho-D-ribitylamino)uracil => 5-Amino-6-(1-D-ribitylamino)uracil. 5-Amino-6-(5'-phospho-D-ribitylamino)uracil + H2O <=> 5-Amino-6-(1-D-ribitylamino)uracil + Orthophosphate (R07280, EC 3.1.3.104). Catalysed by FMN hydrolase / 5-amino-6-(5-phospho-D-ribitylamino)uracil phosphatase: D782_2968; FMN hydrolase / 5-amino-6-(5-phospho-D-ribitylamino)uracil phosphatase: D782_4338.
(5) New starting compound: D-Ribulose 5-phosphate => L-3,4-Dihydroxybutan-2-one 4-phosphate. D-Ribulose 5-phosphate <=> L-3,4-Dihydroxybutan-2-one 4-phosphate + Formate (R07281, EC 4.1.99.12). Catalysed by 3,4-dihydroxy 2-butanone 4-phosphate synthase: D782_0640.
(6) 5-Amino-6-(1-D-ribitylamino)uracil + L-3,4-Dihydroxybutan-2-one 4-phosphate => 6,7-Dimethyl-8-(D-ribityl)lumazine. 5-Amino-6-(1-D-ribitylamino)uracil + L-3,4-Dihydroxybutan-2-one 4-phosphate <=> 6,7-Dimethyl-8-(D-ribityl)lumazine + 2 H2O + Orthophosphate (R04457, EC 2.5.1.78). Catalysed by 6,7-dimethyl-8-ribityllumazine synthase: D782_3440.
(7) 6,7-Dimethyl-8-(D-ribityl)lumazine => Riboflavin. 2 6,7-Dimethyl-8-(D-ribityl)lumazine <=> Riboflavin + 5-Amino-6-(1-D-ribitylamino)uracil (R00066, EC 2.5.1.9). Catalysed by riboflavin synthase: D782_2016.
(8) Riboflavin => FMN. ATP + Riboflavin <=> ADP + FMN (R00549, EC 2.7.1.26). Catalysed by riboflavin kinase / FMN adenylyltransferase: riboflavin kinase (D782_3844).
(9) FMN => FAD. ATP + FMN <=> Diphosphate + FAD (R00161, EC 2.7.7.2). Catalysed by riboflavin kinase / FMN adenylyltransferase: riboflavin kinase.

[Further reactions]
- FMN => Riboflavin. FMN + H2O <=> Riboflavin + Orthophosphate (R00548, EC 3.1.3.102, 3.1.3.2). Catalysed by acid phosphatase (class B): D782_4210; acid phosphatase (class A): D782_2574; FMN hydrolase / 5-amino-6-(5-phospho-D-ribitylamino)uracil phosphatase: D782_2968; FMN hydrolase / 5-amino-6-(5-phospho-D-ribitylamino)uracil phosphatase: D782_4338.
- Riboflavin => Reduced riboflavin. Reduced riboflavin + NADP+ <=> Riboflavin + NADPH + H+ (R05707, EC 1.5.1.41). Catalysed by NAD(P)H-flavin reductase: D782_4311.
- FMN => Reduced FMN. Reduced FMN + NAD+ <=> FMN + NADH + H+ (R05705, EC 1.5.1.36, 1.5.1.41). Catalysed by flavin reductase (NADH): D782_3928; NAD(P)H-flavin reductase: D782_4311.
- Dimethylallyl phosphate + Reduced FMN => Prenylated FMNH2. Dimethylallyl phosphate + Reduced FMN <=> Prenylated FMNH2 + Orthophosphate (R11225, EC 2.5.1.129). Catalysed by flavin prenyltransferase: D782_0826, D782_0957, D782_1360.
- FMN => Reduced FMN. Reduced FMN + NADP+ <=> FMN + NADPH + H+ (R05706, EC 1.5.1.38). Catalysed by FMN reductase: D782_2877.
- Riboflavin => Reduced riboflavin. Reduced riboflavin + NAD+ <=> Riboflavin + NADH + H+ (R09750, EC 1.5.1.36, 1.5.1.41). Catalysed by flavin reductase (NADH): D782_3928; NAD(P)H-flavin reductase: D782_4311.
- FAD => FADH2. FADH2 + NAD+ <=> FAD + NADH + H+ (R09748, EC 1.5.1.36). Catalysed by flavin reductase (NADH): D782_3928.
- Dimethylallyl diphosphate => Dimethylallyl phosphate. Dimethylallyl diphosphate + H2O <=> Dimethylallyl phosphate + Orthophosphate (R12896, EC 3.6.1.-). Catalysed by ADP-ribose diphosphatase: D782_0650; phosphatase NudJ: D782_2619.
- Prenol => Dimethylallyl phosphate. Prenol + ATP <=> Dimethylallyl phosphate + ADP (R12897, EC 2.7.1.-). Catalysed by hydroxyethylthiazole kinase: D782_1528.

[Modules complete in this genome]
- Riboflavin biosynthesis, plants and bacteria, GTP => riboflavin/FMN/FAD (M00125)
